Organism: Mus musculus
Category: Metabolic
Propagated by homology from PW017625

## Summary
A triglyceride (TG, triacylglycerol, TAG, or triacylglyceride) is an ester derived from glycerol and three fatty acids. Triglycerides are the main constituents of body fat in humans and other animals, as well as vegetable fat. They are also present in the blood to enable the bidirectional transference of adipose fat and blood glucose from the liver, and are a major component of human skin oils. (Wikipedia) De novo biosynthesis of triglycerides is also known as the phosphatidic acid pathway, and it is mainly associated with the liver and adipose tissue. All membrane-localized enzymes are coloured dark green in the image. First, dihydroxyacetone phosphate (or glycerone phosphate) from glycolysis is used by the cytosolic enzyme glycerol-3-phosphate dehydrogenase [NAD(+)] to synthesize sn-glycerol 3-phosphate. Second, the mitochondrial outer membrane enzyme glycerol-3-phosphate acyltransferase esterifies an acyl-group to the sn-1 position of sn-glycerol 3-phosphate to form 1-acyl-sn-glycerol 3-phosphate (lysophosphatidic acid or LPA). The next three steps are localized to the endoplasmic reticulum membrane. The enzyme 1-acyl-sn-glycerol-3-phosphate acyltransferase converts LPA into phosphatidic acid (1,2-diacyl-sn-glycerol 3-phosphate) by esterifying an acyl-group to the sn-2 position of the glycerol backbone. Next, magnesium-dependent phosphatidate phosphatase catalyzes the conversion of phosphatidic acid into diacylglycerol. Last, the enzyme diacylglycerol O-acyltransferase synthesizes triacylglycerol from diacylglycerol and a fatty acyl-CoA.

## Proteins
Glycerol-3-phosphate dehydrogenase [NAD(+)], cytoplasmic (Gpd1, P13707)

## Metabolites
Coenzyme A; DG(14:0/22:5(4Z,7Z,10Z,13Z,16Z)/0:0); Dihydroxyacetone phosphate; Glycerol 3-phosphate; Hydrogen Ion; LysoPA(14:0/0:0); NAD; NADH; Osbondoyl-CoA; PA(14:0/22:5(4Z,7Z,10Z,13Z,16Z)); Phosphate; Tetradecanoyl-CoA ; TG(14:0/22:5(4Z,7Z,10Z,13Z,16Z)/18:3(6Z,9Z,12Z)); Water; γ-Linolenoyl-CoA

## Reactions among these elements
1. Dihydroxyacetone phosphate + NADH => Glycerol 3-phosphate + NAD; catalysed by Glycerol-3-phosphate dehydrogenase [NAD(+)], cytoplasmic (Gpd1)
2. Tetradecanoyl-CoA  + Glycerol 3-phosphate => Coenzyme A + LysoPA(14:0/0:0); catalysed by Glycerol-3-phosphate acyltransferase (Gpam), glycerol-3-phosphate acyltransferase
3. LysoPA(14:0/0:0) + Osbondoyl-CoA => Coenzyme A + PA(14:0/22:5(4Z,7Z,10Z,13Z,16Z)); catalysed by 1-Acyl-sn-glycerol-3-phosphate acyltransferase (Agpat2)
4. PA(14:0/22:5(4Z,7Z,10Z,13Z,16Z)) + Water => DG(14:0/22:5(4Z,7Z,10Z,13Z,16Z)/0:0) + Phosphate; catalysed by Phosphatidate phosphatase (Lpin1)
5. DG(14:0/22:5(4Z,7Z,10Z,13Z,16Z)/0:0) + γ-Linolenoyl-CoA => TG(14:0/22:5(4Z,7Z,10Z,13Z,16Z)/18:3(6Z,9Z,12Z)) + Coenzyme A; catalysed by Diacylglycerol O-acyltransferase

Pathway: De Novo Triacylglycerol Biosynthesis TG(14:0/22:5(4Z,7Z,10Z,13Z,16Z)/18:3(6Z,9Z,12Z)) (PW133808)